Purine metabolism in an organism or community that the file does not name
Subsystem of Muricauda_eckloniae (AuReMe/HoloInteract), a genome-scale metabolic model of an organism or community that the file does not name. It holds 10 reactions and 30 genes.
The model file names no subsystems; reactions are grouped by the subsystem or pathway that their identifiers have in BiGG, VMH, KEGG or MetaCyc, so a group may be only a fragment of its pathway.

1. ATP phosphohydrolase (protein-secreting)
   wound RNA + ATP + H2O => an unwound RNA + ADP + phosphate + H+  (cytosol)
   Genes: (BSI__Clin_U_DA1__k141_137024_442) or (BSI__Clin_U_DA1__k141_60529_275) or (BSI__Clin_U_DA1__k141_60529_360) or (BSI__Clin_U_DA1__k141_145764_122) or (BSI__Clin_U_DA1__k141_145764_121)

2. Adenosine 5'-monophosphate phosphohydrolase
   a ribonucleoside 5'-monophosphate + H2O => a ribonucleoside + phosphate  (cytosol)
   Genes: (BSI__Clin_U_DA1__k141_137024_495) or (BSI__Clin_U_DA1__k141_60529_273) or (BSI__Clin_U_DA1__k141_92798_166) or (BSI__Clin_U_DA1__k141_60529_362) or (BSI__Clin_U_DA1__k141_137024_496)

3. nucleoside-triphosphatase
   H2O + a nucleoside triphosphate => phosphate + a nucleoside diphosphate + H+  (cytosol)
   Genes: (BSI__Clin_U_DA1__k141_114303_200) or (BSI__Clin_U_DA1__k141_137024_168) or (BSI__Clin_U_DA1__k141_114303_189) or (BSI__Clin_U_DA1__k141_28650_71)

4. dGTP triphosphohydrolase
   H2O + dGTP => H+ + triphosphate + 2'-deoxyguanosine  (cytosol)
   Genes: BSI__Clin_U_DA1__k141_28650_222

5. 5-amino-4-imidazolecarboxamide phosphoribosyltransferase
   5-amino-4-imidazolecarboxyamide + 5-phospho-α-D-ribose 1-diphosphate => 5-amino-1-(5-phospho-D-ribosyl)imidazole-4-carboxamide + diphosphate  (cytosol)
   Genes: BSI__Clin_U_DA1__k141_137024_33

6. GTP phosphohydrolase (vesicle-releasing)
   GTP + H2O => H+ + GDP + phosphate  (cytosol)
   Genes: (BSI__Clin_U_DA1__k141_194361_128) or (BSI__Clin_U_DA1__k141_194361_333)

7. ATP phosphohydrolase (protein-secreting)
   ATP + H2O + a supercoiled duplex DNA => ADP + phosphate + H+ + 2 a single stranded DNA  (cytosol)
   Genes: (BSI__Clin_U_DA1__k141_145764_10) or (BSI__Clin_U_DA1__k141_42784_184) or (BSI__Clin_U_DA1__k141_17063_115) or (BSI__Clin_U_DA1__k141_146026_24) or (BSI__Clin_U_DA1__k141_137024_180) or (BSI__Clin_U_DA1__k141_145764_18) or (BSI__Clin_U_DA1__k141_42784_188)

8. ADPribose ribophosphohydrolase
   ADP-D-ribose + H2O => AMP + D-ribofuranose 5-phosphate + 2 H+  (cytosol)
   Genes: BSI__Clin_U_DA1__k141_137024_296

9. ATP pyrophosphate-lyase (cyclizing)
   ATP => cyclic-AMP + diphosphate  (cytosol)
   Genes: (BSI__Clin_U_DA1__k141_194082_33) or (BSI__Clin_U_DA1__k141_194082_90) or (BSI__Clin_U_DA1__k141_119494_129)

10. ATP:polynucleotide adenylyltransferase
   ATP + a ribonucleic acid => diphosphate + a ribonucleic acid  (cytosol)
   Genes: BSI__Clin_U_DA1__k141_137024_131

Genes: BSI__Clin_U_DA1__k141_137024_442, BSI__Clin_U_DA1__k141_60529_275, BSI__Clin_U_DA1__k141_60529_360, BSI__Clin_U_DA1__k141_145764_122, BSI__Clin_U_DA1__k141_145764_121, BSI__Clin_U_DA1__k141_137024_495, BSI__Clin_U_DA1__k141_60529_273, BSI__Clin_U_DA1__k141_92798_166, BSI__Clin_U_DA1__k141_60529_362, BSI__Clin_U_DA1__k141_137024_496, BSI__Clin_U_DA1__k141_114303_200, BSI__Clin_U_DA1__k141_137024_168, BSI__Clin_U_DA1__k141_114303_189, BSI__Clin_U_DA1__k141_28650_71, BSI__Clin_U_DA1__k141_28650_222, BSI__Clin_U_DA1__k141_137024_33, BSI__Clin_U_DA1__k141_194361_128, BSI__Clin_U_DA1__k141_194361_333, BSI__Clin_U_DA1__k141_137024_131, BSI__Clin_U_DA1__k141_145764_10, BSI__Clin_U_DA1__k141_42784_184, BSI__Clin_U_DA1__k141_17063_115, BSI__Clin_U_DA1__k141_146026_24, BSI__Clin_U_DA1__k141_137024_180, BSI__Clin_U_DA1__k141_145764_18, BSI__Clin_U_DA1__k141_42784_188, BSI__Clin_U_DA1__k141_137024_296, BSI__Clin_U_DA1__k141_194082_33, BSI__Clin_U_DA1__k141_194082_90, BSI__Clin_U_DA1__k141_119494_129